Path2Models BMID000000141838: Dioxin degradation
Organism: Geodermatophilus obscurus (strain ATCC 25078 / DSM 43160 / JCM 3152 / G-20)
5 reactions and 13 genes.
The model assigns no subsystems; reactions are grouped by the KEGG pathway of their KEGG reaction, so a group may be only a fragment of its pathway. Arrows are two-way because the pipeline did not curate directions.

reaction | equation | compartment | EC | gene rule | PMID
biphenyl,NADH2:oxygen oxidoreductase (2,3-hydroxylating) | H(+) + NADH(2-) + biphenyl + dioxygen <=> (1S,2R)-3-phenylcyclohexa-3,5-diene-1,2-diol + NAD(+) | intracellular | 1.14.12.18 | Gobs_2066 | -
biphenyl,NADH:oxygen oxidoreductase (2,3-hydroxylating) | H(+) + biphenyl + dioxygen + NADPH <=> (1S,2R)-3-phenylcyclohexa-3,5-diene-1,2-diol + NADP(+) | intracellular | 1.14.12.18 | Gobs_2066 | -
R05262 | H(+) + dioxygen + NADPH + 4-chlorobiphenyl <=> NADP(+) + (1S,2R)-3-(4-chlorophenyl)cyclohexa-3,5-diene-1,2-diol | intracellular | 1.14.12.18 | Gobs_2066 | -
biphenyl,NADH:oxygen oxidoreductase (2,3-hydroxylating) | H(+) + NADH(2-) + dioxygen + 4-chlorobiphenyl <=> (1S,2R)-3-(4-chlorophenyl)cyclohexa-3,5-diene-1,2-diol + NAD(+) | intracellular | 1.14.12.18 | Gobs_2066 | -
acetaldehyde:NAD+ oxidoreductase (CoA-acetylating) | H(+) + NADH(2-) + acetyl-CoA(4-) <=> CoA + acetaldehyde + NAD(+) | intracellular | 1.2.1.10 | MetaCyc_GI00_1748_MONOMER or MetaCyc_GI00_1749_MONOMER or MetaCyc_GI00_1943_MONOMER or MetaCyc_GI00_1967_MONOMER or MetaCyc_GI00_2220_MONOMER or MetaCyc_GI00_2244_MONOMER or MetaCyc_GI00_2423_MONOMER or MetaCyc_GI00_2857_MONOMER or MetaCyc_GI00_3660_MONOMER or MetaCyc_GI00_3882_MONOMER or MetaCyc_GI00_4244_MONOMER or MetaCyc_GI00_4444_MONOMER | -